Nitrogen cycle - Bacillus velezensis NAU-B3
KEGG pathway bamb01310
Organism: Bacillus velezensis NAU-B3 (Prokaryotes > Bacteria > Bacilli > Bacillus)
Projected from a reference pathway through KEGG orthologs, so not all of it need apply to this organism.
Class: Pathway map

Assimilatory nitrate reduction, nitrate => ammonia (module M00531, complete in this genome):
1. Nitrate => Nitrite. Nitrite + Acceptor + H2O <=> Nitrate + Reduced acceptor (R00798, EC 1.7.99.-). Catalysed by nitrate reductase / nitrite oxidoreductase, alpha subunit: narG (BAPNAU_3644); nitrate reductase / nitrite oxidoreductase, beta subunit: narH (BAPNAU_3643); assimilatory nitrate reductase catalytic subunit: nasC (BAPNAU_0295); nitrate reductase gamma subunit: narI (BAPNAU_3641).
2. Nitrite => Ammonia. Ammonia + 3 NAD+ + 2 H2O <=> Nitrite + 3 NADH + 3 H+ (R00787, EC 1.7.1.4). Catalysed by nitrite reductase [NAD(P)H] small subunit: nasE (BAPNAU_0293); nitrite reductase [NAD(P)H] large subunit: nasD (BAPNAU_0294), nasB (BAPNAU_0296). Alternatively: Ammonia + 3 NADP+ + 2 H2O <=> Nitrite + 3 NADPH + 3 H+ (R00789, EC 1.7.1.4). Catalysed by nitrite reductase [NAD(P)H] small subunit: nasE; nitrite reductase [NAD(P)H] large subunit: nasD, nasB.

Further reactions:
- Nitrate => Nitrite. Nitrate + Hydroquinone <=> Nitrite + Quinone + H2O (R09497, EC 1.7.5.1). Catalysed by nitrate reductase / nitrite oxidoreductase, alpha subunit: narG; nitrate reductase / nitrite oxidoreductase, beta subunit: narH; nitrate reductase gamma subunit: narI.

Modules complete in this genome:
- Assimilatory nitrate reduction, nitrate => ammonia (M00531)
